ecoli_k12_genome (kshitijtandon/fisabio-gapseq-workshop): L-lactaldehyde degradation (anaerobic)
Organism: an organism or community that the file does not name
4 reactions and 4 genes.

1. 1,2-Ethanediol:NAD+ oxidoreductase (rxn01305_c0), EC 1.1.1.77
   NAD + 1,2-Ethanediol <-> H+ + NADH + Glycolaldehyde  (cytosol)
   Genes: NP_415757.1 or NP_416948.4 or NP_417279.2 or YP_026233.1

2. Propane-1,2-diol:NAD+ oxidoreductase (rxn01615_c0), EC 1.1.1.77
   NAD + 1,2-Propanediol <-> H+ + NADH + L-Lactaldehyde  (cytosol)
   Genes: NP_415757.1 or NP_416948.4 or NP_417279.2 or YP_026233.1

3. (S)-Propane-1,2-diol:NAD+ oxidoreductase (rxn15317_c0), EC 1.1.1.77
   NAD + (2S)-propane-1,2-diol <-> H+ + NADH + L-Lactaldehyde  (cytosol)
   Genes: NP_415757.1 or NP_416948.4 or NP_417279.2 or YP_026233.1

4. (R)-Propane-1,2-diol:NAD+ oxidoreductase (rxn02209_c0), EC 1.1.1.77
   NAD + (R)-1,2-Propanediol <-> H+ + NADH + D-Lactaldehyde  (cytosol)
   Genes: NP_415757.1 or NP_416948.4 or NP_417279.2 or YP_026233.1

Genes: NP_415757.1, NP_416948.4, NP_417279.2, YP_026233.1